Organism: Roseburia inulinivorans DSM 16841
Category: Metabolite Pathway / Metabolic
Propagated by homology from SMP0653520

Description
The metabolism of 1-Acyl-sn-glycero-3-phosphoethanolamine compounds represents a tightly coordinated sequence of biosynthetic and degradative processes that connect lipid metabolism with central carbon pathways such as glycolysis. The pathway typically begins with the formation of glycerol 3-phosphate, generated through the NADPH-dependent reduction of dihydroxyacetone phosphate (DHAP) by glycerol-3-phosphate dehydrogenase, linking the lipid pathway to glycolytic intermediates. This glycerol 3-phosphate then serves as a foundational scaffold for phospholipid biosynthesis. In the first acylation step, glycerol-3-phosphate acyltransferase transfers an acyl group from a corresponding acyl-CoA (such as lauroyl-, myristoyl-, or palmitoyl-CoA) to the sn-1 position, producing a lysophosphatidic acid (LysoPA) species. A second acyl chain, typically unsaturated, is added at the sn-2 position by 1-acylglycerol-3-phosphate O-acyltransferase, forming a fully acylated phosphatidic acid (PA). This PA is then activated by CDP-diglyceride synthetase using cytidine triphosphate (CTP) to yield CDP-diacylglycerol (CDP-DG), a key intermediate in the biosynthesis of phospholipids. Through the action of phosphatidylserine synthase, L-serine is incorporated to form phosphatidylserine (PS), which is subsequently decarboxylated by phosphatidylserine decarboxylase to produce phosphatidylethanolamine (PE). This PE can then undergo N-acylation of its ethanolamine headgroup, catalyzed by phospholipase A1, which transfers an additional acyl group (often saturated) from an acyl-CoA to form 1-Acyl-sn-glycero-3-phosphoethanolamine (N-acyl-PE). At this point, the N-acyl-PE molecule may function as a membrane-associated signaling or structural lipid. However, it can also be routed back into central metabolism. Glycerophosphoryl diester phosphodiesterase hydrolyzes the compound to yield 1-acyl-sn-glycerol 3-phosphate, ethanolamine, and a proton. The liberated ethanolamine is further catabolized by ethanolamine ammonia-lyase, which converts it into acetaldehyde and ammonia. Acetaldehyde is then oxidized by acetaldehyde dehydrogenase in the presence of NAD⁺ and Coenzyme A to form acetyl-CoA, a core metabolic intermediate that feeds directly into the TCA cycle or glycolysis via the acetyl-CoA.

Pathway: 2-Acyl-sn-glycero-3-phosphoethanolamine (N-C18:0) metabolism (SMP0701038)